One subsystem of 1950516.0 (lanl/friendlyNets), a genome-scale metabolic model of Bacteroidales bacterium UBA3764: 4 reactions and 2 genes.
The model file names no subsystems; reactions are grouped by the subsystem or pathway that their identifiers have in BiGG, VMH, KEGG or MetaCyc, so a group may be only a fragment of its pathway.

reaction | equation | compartment | EC | gene rule | PMID
rxn46365_c0 | [L-4-(L-arginin-2-N-yl)aspartate]3 + ATP + L-Aspartate <-> cyanophycin primer-L-aspartate + ADP + Phosphate + H+ | cytosol | 6.3.2.29 | MDA3822456.1 | -
rxn46344_c0 | ATP + L-Arginine + cyanophycin primer-L-aspartate <-> ADP + Phosphate + [L-4-(L-arginin-2-N-yl)aspartic acid]n | cytosol | 6.3.2.30 | MDA3822456.1 | -
CphA (ambiguous) | [L-4-(L-arginin-2-N-yl)aspartic acid]n + ATP + L-Aspartate <-> Cyanophycin-aspartate + ADP + Phosphate | cytosol | 6.3.2.29 | MDA3822456.1 | -
rxn42177_c0 | H2O + [L-4-(L-arginin-2-N-yl)aspartic acid]n <-> (2S)-2-{[(3S)-3-azaniumyl-3-carboxylatopropanoyl]amino}-5-{[azaniumyl(imino)methyl]amino}pentanoate | cytosol | 3.4.15.6 | MDA3822455.1 | -

Subsystem: cyanophycin metabolism